28189.7 (emmamglass/Bacterial_Pathogens_GENRE_Database): Porphyrin and chlorophyll metabolism
Organism: Capnocytophaga cynodegmi
23 reactions and 25 genes.
The model file names no subsystems; reactions are grouped by the subsystem or pathway that their identifiers have in BiGG, VMH, KEGG or MetaCyc, so a group may be only a fragment of its pathway.
Identifiers like kal:KALB_1452 are KEGG genes, often of other species, which seem to stand in for this genome's matching genes.

- Co2+ + Sirohydrochlorin <-> Cobalt-precorrin 2 + 2 H+ in the cytosol. Anaerobic Cobalt Chelatase (EC 4.99.1.3), encoded by kal:KALB_1452.
- Cobalt-precorrin 5B + S-Adenosyl-L-methionine <-> Cobalt-precorrin 6 + S-Adenosyl-homocysteine + H+ in the cytosol. S-Adenosyl-L-Methionine:Cobalt-Precorrin-5B (C1)-Methyltransferase (EC 2.1.1.195), encoded by pth:PTH_0951 or fpa:FPR_29210.
- Precorrin 3B + S-Adenosyl-L-methionine <-> Precorrin 4 + S-Adenosyl-homocysteine + 2 H+ in the cytosol. S-Adenosyl-L-methionine:precorrin-3B C17-methyltransferase (EC 2.1.1.131), encoded by fgo:C4N16_00305.
- Cobalt-precorrin 3 + S-Adenosyl-L-methionine <-> Cobalt-precorrin 4 + S-Adenosyl-homocysteine + H+ in the cytosol. precorrin-3B C17-methyltransferase (EC 2.1.1.131), encoded by fgo:C4N16_00305.
- Hydrogenobyrinate diamide + H2O + ATP + Co2+ <-> Cob(II)yrinate diamide + ADP + Phosphate + 5 H+ in the cytosol. Hydrogenobyrinic-Acid-A,C-Diamide:Cobalt Cobalt-Ligase (Adp-Forming) (EC 6.6.1.2), encoded by csto:CGC58_04975.
- Mg-Protoporphyrin IX 13-monomethyl ester + H2O + A <-> 13(1)-Hydroxy-Mg-protoporphyrin IX 13-monomethyl ester + AH2 in the cytosol. rxn11665, encoded by mgk:FSB76_30410 or chro:CXB49_01950 or cyj:Cyan7822_3999.
- 13(1)-Hydroxy-Mg-protoporphyrin IX 13-monomethyl ester + A <-> 13(1)-Oxo-Mg-protoporphyrin IX 13-monomethyl ester + AH2 in the cytosol. rxn11666, encoded by mgk:FSB76_30410 or chro:CXB49_01950 or cyj:Cyan7822_3999.
- 13(1)-Oxo-Mg-protoporphyrin IX 13-monomethyl ester + A <-> Divinylprotochlorophyllide + AH2 in the cytosol. rxn11667, encoded by mgk:FSB76_30410 or chro:CXB49_01950 or cyj:Cyan7822_3999.
- Dimethylbenzimidazole + Nicotinate ribonucleotide <-> Niacin + alpha-Ribazole 5'-phosphate + H+ in the cytosol. CobT (EC 2.4.2.21), encoded by bpsa:BBU_1201.
- 4 Fe2+ + O2 + 4 H+ <-> 4 fe3 + 2 H2O in the cytosol. Ferroxidase, Iron Ii:Oxygen Oxidoreductase (EC 1.16.3.1), encoded by mkc:kam1_567.
- UroporphyrinogenI + 4 H+ -> CoproporphyrinogenI + 4 CO2 in the cytosol. RXN-10642 (EC 4.1.1.37), encoded by ccyn:CGC48_03080.
- Mg + Protoporphyrin + H2O + ATP <-> Mg-protoporphyrin IX + ADP + Phosphate + 3 H+ in the cytosol. Magnesium-protoporphyrin IX chelatase (EC 6.6.1.1), encoded by mka:MK0192 or tjr:TherJR_0222 or paut:Pdca_14000.
- ProtoporphyrinogenIX + 3 mql7 <-> 3 Menaquinol + Protoporphyrin in the cytosol. protoporphyrinogen IX:menaquinone oxidoreductase (EC 1.3.5.3), encoded by ccyn:CGC48_04675.
- Protoporphyrin + Fe2+ <-> Heme + 2 H+ in the cytosol. FCLT (EC 4.99.1.1), encoded by ccyn:CGC48_04680.
- 3 O2 + 2 ProtoporphyrinogenIX <-> 6 H2O + 2 Protoporphyrin in the cytosol. Protoporphyrinogen-IX:oxygen oxidoreductase (EC 1.3.3.4), no gene assigned.
- 2 5-Aminolevulinate -> Porphobilinogen + 2 H2O + H+ in the cytosol. 5-Aminolevulinate hydro-lyase(adding 5-aminolevulinate and (EC 4.2.1.24), encoded by ccyn:CGC48_04360.
- H2O + 4 Porphobilinogen -> Hydroxymethylbilane + 4 NH3 in the cytosol. (4-[2-carboxyethyl]-3-[carboxymethyl]pyrrol-2-yl)methyltransferase (hydrolysing) (EC 2.5.1.61, 4.3.1.8), encoded by ccyn:CGC48_09605.
- Hydroxymethylbilane <-> H2O + UroporphyrinogenIII in the cytosol. Hydroxymethylbilane hydro-lyase(cyclizing) (EC 4.2.1.75), encoded by ccyn:CGC48_08260 or ccyn:CGC48_08770.
- UroporphyrinogenIII + 4 H+ -> CoproporphyrinogenIII + 4 CO2 in the cytosol. Uroporphyrinogen Iii Decarboxylase (EC 4.1.1.37), encoded by ccyn:CGC48_03080.
- 2 S-Adenosyl-L-methionine + CoproporphyrinogenIII <-> 2 5'-Deoxyadenosine + 2 CO2 + 2 L-Methionine + ProtoporphyrinogenIX in the cytosol. Coproporphyrinogen-Iii:S-Adenosyl-L-Methionine Oxidoreductase(Decarboxylating) (EC 1.3.98.3, 1.3.99.22), encoded by ccyn:CGC48_11115 or ccyn:CGC48_02985.
- L-Glutamate1-semialdehyde <-> 5-Aminolevulinate in the cytosol. (S)-4-Amino-5-oxopentanoate 4,5-aminomutase (EC 5.4.3.8), encoded by ccyn:CGC48_04970.
- tRNA-Glu + ATP + L-Glutamate <-> L-Glutamyl-tRNA-Glu + PPi + AMP + H+ in the cytosol. Glutamate--Trna Ligase (EC 6.1.1.17, 6.1.1.24), encoded by ccyn:CGC48_11055.
- NADPH + H+ + L-Glutamyl-tRNA-Glu <-> NADP + L-Glutamate1-semialdehyde + tRNA-Glu in the cytosol. L-Glutamate-Semialdehyde: Nadp+ Oxidoreductase(L-Glutamyl-Trna(Glu)-Forming) (EC 1.2.1.70), encoded by ccyn:CGC48_09600.